SRR9206254.asm1 (Gibbons-Lab/2021_microbiome_course_data): Transport, Inner Membrane (part 2 of 2)
Organism: an organism or community that the file does not name
273 reactions and 191 genes.
The model file names no subsystems; reactions are grouped by the subsystem or pathway that their identifiers have in BiGG, VMH, KEGG or MetaCyc, so a group may be only a fragment of its pathway.

- H+ [periplasm] + 1-O-methyl-Beta-D-glucuronate [periplasm] → H+ [cytosol] + 1-O-methyl-Beta-D-glucuronate [cytosol]. 1-O-methyl-Beta-D-glucuronate transport via proton symport (periplasm), encoded by k141_905_87.
- H+ [periplasm] + Magnesium [periplasm] → H+ [cytosol] + Magnesium [cytosol]. Magnesium transport in via proton symport (periplasm), encoded by k141_240_21.
- D-Mannitol [periplasm] + Phosphoenolpyruvate [cytosol] → D-Mannitol 1-phosphate [cytosol] + Pyruvate [cytosol]. Mannitol transport via PEP:Pyr PTS (periplasm), encoded by (k141_22_5 and k141_955_3) or (k141_955_2 and k141_955_3) or (k141_22_5 and k141_955_2 and k141_955_3).
- M-Xylene [periplasm] ⇌ M-Xylene [cytosol]. Passive diffusion, no gene assigned.
- Nitrogen [periplasm] ⇌ Nitrogen [cytosol]. Nitrogen exchange, diffusion (periplasm), no gene assigned.
- H+ [periplasm] + Ammonium [cytosol] → H+ [cytosol] + Ammonium [periplasm]. Ammonia transport out via proton antiport, encoded by k141_880_77.
- ATP [cytosol] + H2O [cytosol] + Nitrate [periplasm] → ADP [cytosol] + H+ [cytosol] + Nitrate [cytosol] + Phosphate [cytosol]. Nitrate transport via ABC system (periplasm) (EC 3.6.3.26), encoded by (k141_603_18 and k141_766_19) or (k141_603_18 and k141_770_2).
- H+ [periplasm] + Nitrate [periplasm] → H+ [cytosol] + Nitrate [cytosol]. Nitrate transport in via proton symport (periplasm), encoded by k141_471_53.
- ATP [cytosol] + H2O [cytosol] + 1,2-didodecanoyl-sn-glycerol 3-phosphate [cytosol] → ADP [cytosol] + H+ [cytosol] + 1,2-didodecanoyl-sn-glycerol 3-phosphate [periplasm] + Phosphate [cytosol]. Phosphatidate transport via ABC system (n-C12:0, periplasm), encoded by k141_90_52.
- ATP [cytosol] + H2O [cytosol] + 1,2-ditetradecanoyl-sn-glycerol 3-phosphate [cytosol] → ADP [cytosol] + H+ [cytosol] + 1,2-ditetradecanoyl-sn-glycerol 3-phosphate [periplasm] + Phosphate [cytosol]. Phosphatidate transport via ABC system (n-C14:0, periplasm), encoded by k141_90_52.
- ATP [cytosol] + H2O [cytosol] + 1,2-ditetradec-7-enoyl-sn-glycerol 3-phosphate [cytosol] → ADP [cytosol] + H+ [cytosol] + 1,2-ditetradec-7-enoyl-sn-glycerol 3-phosphate [periplasm] + Phosphate [cytosol]. Phosphatidate transport via ABC system (n-C14:1, periplasm), encoded by k141_90_52.
- ATP [cytosol] + H2O [cytosol] + 1,2-dihexadecanoyl-sn-glycerol 3-phosphate [cytosol] → ADP [cytosol] + H+ [cytosol] + 1,2-dihexadecanoyl-sn-glycerol 3-phosphate [periplasm] + Phosphate [cytosol]. Phosphatidate transport via ABC system (n-C16:0, periplasm), encoded by k141_90_52.
- ATP [cytosol] + H2O [cytosol] + 1,2-dihexadec-9-enoyl-sn-glycerol 3-phosphate [cytosol] → ADP [cytosol] + H+ [cytosol] + 1,2-dihexadec-9-enoyl-sn-glycerol 3-phosphate [periplasm] + Phosphate [cytosol]. Phosphatidate transport via ABC system (n-C16:1, periplasm), encoded by k141_90_52.
- ATP [cytosol] + H2O [cytosol] + 1,2-dioctadecanoyl-sn-glycerol 3-phosphate [cytosol] → ADP [cytosol] + H+ [cytosol] + 1,2-dioctadecanoyl-sn-glycerol 3-phosphate [periplasm] + Phosphate [cytosol]. Phosphatidate transport via ABC system (n-C18:0, periplasm), encoded by k141_90_52.
- ATP [cytosol] + H2O [cytosol] + 1,2-dioctadec-11-enoyl-sn-glycerol 3-phosphate [cytosol] → ADP [cytosol] + H+ [cytosol] + 1,2-dioctadec-11-enoyl-sn-glycerol 3-phosphate [periplasm] + Phosphate [cytosol]. Phosphatidate transport via ABC system (n-C18:1, periplasm), encoded by k141_90_52.
- ATP [cytosol] + H2O [cytosol] + Phosphatidylethanolamine (didodecanoyl, n-C12:0) [cytosol] → ADP [cytosol] + H+ [cytosol] + Phosphatidylethanolamine (didodecanoyl, n-C12:0) [periplasm] + Phosphate [cytosol]. Phosphatidylethanolamine transport via ABC system (n-C12:0, periplasm), encoded by k141_90_52.
- ATP [cytosol] + H2O [cytosol] + Phosphatidylethanolamine (ditetradecanoyl, n-C14:0) [cytosol] → ADP [cytosol] + H+ [cytosol] + Phosphatidylethanolamine (ditetradecanoyl, n-C14:0) [periplasm] + Phosphate [cytosol]. Phosphatidylethanolamine transport via ABC system (n-C14:0, periplasm), encoded by k141_90_52.
- ATP [cytosol] + H2O [cytosol] + Phosphatidylethanolamine (ditetradec-7-enoyl, n-C14:1) [cytosol] → ADP [cytosol] + H+ [cytosol] + Phosphatidylethanolamine (ditetradec-7-enoyl, n-C14:1) [periplasm] + Phosphate [cytosol]. Phosphatidylethanolamine transport via ABC system (n-C14:1, periplasm), encoded by k141_90_52.
- ATP [cytosol] + H2O [cytosol] + Phosphatidylethanolamine (dihexadecanoyl, n-C16:0) [cytosol] → ADP [cytosol] + H+ [cytosol] + Phosphatidylethanolamine (dihexadecanoyl, n-C16:0) [periplasm] + Phosphate [cytosol]. Phosphatidylethanolamine transport via ABC system (n-C16:0, periplasm), encoded by k141_90_52.
- ATP [cytosol] + H2O [cytosol] + Phosphatidylethanolamine (dihexadec-9enoyl, n-C16:1) [cytosol] → ADP [cytosol] + H+ [cytosol] + Phosphatidylethanolamine (dihexadec-9enoyl, n-C16:1) [periplasm] + Phosphate [cytosol]. Phosphatidylethanolamine transport via ABC system (n-C16:1, periplasm), encoded by k141_90_52.
- ATP [cytosol] + H2O [cytosol] + Phosphatidylethanolamine (dioctadecanoyl, n-C18:0) [cytosol] → ADP [cytosol] + H+ [cytosol] + Phosphatidylethanolamine (dioctadecanoyl, n-C18:0) [periplasm] + Phosphate [cytosol]. Phosphatidylethanolamine transport via ABC system (n-C18:0, periplasm), encoded by k141_90_52.
- ATP [cytosol] + H2O [cytosol] + Phosphatidylethanolamine (dioctadec-11-enoyl, n-C18:1) [cytosol] → ADP [cytosol] + H+ [cytosol] + Phosphatidylethanolamine (dioctadec-11-enoyl, n-C18:1) [periplasm] + Phosphate [cytosol]. Phosphatidylethanolamine transport via ABC system (n-C18:1, periplasm), encoded by k141_90_52.
- ATP [cytosol] + H2O [cytosol] + Phosphatidylglycerol (didodecanoyl, n-C12:0) [cytosol] → ADP [cytosol] + H+ [cytosol] + Phosphatidylglycerol (didodecanoyl, n-C12:0) [periplasm] + Phosphate [cytosol]. Phosphatidylglycerol transport via ABC system (n-C12:0, periplasm), encoded by k141_90_52.
- ATP [cytosol] + H2O [cytosol] + Phosphatidylglycerol (ditetradecanoyl, n-C14:0) [cytosol] → ADP [cytosol] + H+ [cytosol] + Phosphatidylglycerol (ditetradecanoyl, n-C14:0) [periplasm] + Phosphate [cytosol]. Phosphatidylglycerol transport via ABC system (n-C14:0, periplasm), encoded by k141_90_52.
- ATP [cytosol] + H2O [cytosol] + Phosphatidylglycerol (ditetradec-7-enoyl, n-C14:1) [cytosol] → ADP [cytosol] + H+ [cytosol] + Phosphatidylglycerol (ditetradec-7-enoyl, n-C14:1) [periplasm] + Phosphate [cytosol]. Phosphatidylglycerol transport via ABC system (n-C14:1, periplasm), encoded by k141_90_52.
- ATP [cytosol] + H2O [cytosol] + Phosphatidylglycerol (dihexadecanoyl, n-C16:0) [cytosol] → ADP [cytosol] + H+ [cytosol] + Phosphatidylglycerol (dihexadecanoyl, n-C16:0) [periplasm] + Phosphate [cytosol]. Phosphatidylglycerol transport via ABC system (n-C16:0, periplasm), encoded by k141_90_52.
- ATP [cytosol] + H2O [cytosol] + Phosphatidylglycerol (dihexadec-9-enoyl, n-C16:1) [cytosol] → ADP [cytosol] + H+ [cytosol] + Phosphatidylglycerol (dihexadec-9-enoyl, n-C16:1) [periplasm] + Phosphate [cytosol]. Phosphatidylglycerol transport via ABC system (n-C16:1, periplasm), encoded by k141_90_52.
- ATP [cytosol] + H2O [cytosol] + Phosphatidylglycerol (dioctadecanoyl, n-C18:0) [cytosol] → ADP [cytosol] + H+ [cytosol] + Phosphatidylglycerol (dioctadecanoyl, n-C18:0) [periplasm] + Phosphate [cytosol]. Phosphatidylglycerol transport via ABC system (n-C18:0, periplasm), encoded by k141_90_52.
- ATP [cytosol] + H2O [cytosol] + Phosphatidylglycerol (dioctadec-11-enoyl, n-C18:1) [cytosol] → ADP [cytosol] + H+ [cytosol] + Phosphatidylglycerol (dioctadec-11-enoyl, n-C18:1) [periplasm] + Phosphate [cytosol]. Phosphatidylglycerol transport via ABC system (n-C18:1, periplasm), encoded by k141_90_52.
- ATP [cytosol] + H2O [cytosol] + Phosphatidylglycerophosphate (didodecanoyl, n-C12:0) [cytosol] → ADP [cytosol] + H+ [cytosol] + Phosphatidylglycerophosphate (didodecanoyl, n-C12:0) [periplasm] + Phosphate [cytosol]. Phosphatidylglycerophosphate transport via ABC system (n-C12:0, periplasm), encoded by k141_90_52.
- ATP [cytosol] + H2O [cytosol] + Phosphatidylglycerophosphate (ditetradecanoyl, n-C14:0) [cytosol] → ADP [cytosol] + H+ [cytosol] + Phosphatidylglycerophosphate (ditetradecanoyl, n-C14:0) [periplasm] + Phosphate [cytosol]. Phosphatidylglycerophosphate transport via ABC system (n-C14:0, periplasm), encoded by k141_90_52.
- ATP [cytosol] + H2O [cytosol] + Phosphatidylglycerophosphate (ditetradec-7-enoyl, n-C14:1) [cytosol] → ADP [cytosol] + H+ [cytosol] + Phosphatidylglycerophosphate (ditetradec-7-enoyl, n-C14:1) [periplasm] + Phosphate [cytosol]. Phosphatidylglycerophosphate transport via ABC system (n-C14:1, periplasm), encoded by k141_90_52.
- ATP [cytosol] + H2O [cytosol] + Phosphatidylglycerophosphate (dihexadecanoyl, n-C16:0) [cytosol] → ADP [cytosol] + H+ [cytosol] + Phosphatidylglycerophosphate (dihexadecanoyl, n-C16:0) [periplasm] + Phosphate [cytosol]. Phosphatidylglycerophosphate transport via ABC system (n-C16:0, periplasm), encoded by k141_90_52.
- ATP [cytosol] + H2O [cytosol] + Phosphatidylglycerophosphate (dihexadec-9-enoyl, n-C16:1) [cytosol] → ADP [cytosol] + H+ [cytosol] + Phosphatidylglycerophosphate (dihexadec-9-enoyl, n-C16:1) [periplasm] + Phosphate [cytosol]. Phosphatidylglycerophosphate transport via ABC system (n-C16:1, periplasm), encoded by k141_90_52.
- ATP [cytosol] + H2O [cytosol] + Phosphatidylglycerophosphate (dioctadecanoyl, n-C18:0) [cytosol] → ADP [cytosol] + H+ [cytosol] + Phosphatidylglycerophosphate (dioctadecanoyl, n-C18:0) [periplasm] + Phosphate [cytosol]. Phosphatidylglycerophosphate transport via ABC system (n-C18:0, periplasm), encoded by k141_90_52.
- ATP [cytosol] + H2O [cytosol] + Phosphatidylglycerophosphate (dioctadec-11-enoyl, n-C18:1) [cytosol] → ADP [cytosol] + H+ [cytosol] + Phosphatidylglycerophosphate (dioctadec-11-enoyl, n-C18:1) [periplasm] + Phosphate [cytosol]. Phosphatidylglycerophosphate transport via ABC system (n-C18:1, periplasm), encoded by k141_90_52.
- H+ [periplasm] + L-Phenylalanine [periplasm] → H+ [cytosol] + L-Phenylalanine [cytosol]. L-phenylalanine reversible transport via proton symport (periplasm), encoded by k141_125_8 or k141_275_11 or k141_577_3 or k141_981_9.
- 3 Sodium [periplasm] + Phosphate [periplasm] → 3 Sodium [cytosol] + Phosphate [cytosol]. Phosphate transport in via three Na+ symporter (periplasm), encoded by k141_645_29.
- H2O [cytosol] + Diphosphate [cytosol] → H+ [periplasm] + 2 Phosphate [cytosol]. Inorganic diphosphatase (one proton translocation) (periplasm) (EC 3.6.1.1), encoded by k141_90_21.
- ATP [cytosol] + H2O [cytosol] + L-Prolinylglycine [periplasm] → ADP [cytosol] + H+ [cytosol] + Phosphate [cytosol] + L-Prolinylglycine [cytosol]. L-Prolinylglycine (Pro-Gly) transport via ABC system (periplasm), encoded by (k141_116_8 and k141_234_10 and k141_491_3) or (k141_234_10 and k141_234_11 and k141_283_18) or (k141_116_11 and k141_234_10 and k141_283_17 and k141_283_18) or (k141_116_11 and k141_283_16 and k141_283_17 and k141_283_18) or (k141_116_8 and k141_234_10 and k141_283_18 and k141_491_3).
- ATP [cytosol] + H2O [cytosol] + L-Proline [periplasm] → ADP [cytosol] + H+ [cytosol] + Phosphate [cytosol] + L-Proline [cytosol]. L-proline transport via ABC system (periplasm), encoded by k141_351_4 or (k141_226_3 and k141_500_5) or (k141_306_5 and k141_346_9) or (k141_351_4 and k141_784_84) or (k141_500_5 and k141_742_1) or (k141_784_83 and k141_784_84) or (k141_132_2 and k141_169_4 and k141_560_2).
- H+ [periplasm] + L-Proline [periplasm] → H+ [cytosol] + L-Proline [cytosol]. L-proline reversible transport via proton symport (periplasm), encoded by k141_125_8.
- ATP [cytosol] + H2O [cytosol] + Putrescine [periplasm] → ADP [cytosol] + H+ [cytosol] + Phosphate [cytosol] + Putrescine [cytosol]. Putrescine transport via ABC system (periplasm) (EC 3.6.3.31), encoded by k141_283_4 or k141_641_4 or k141_750_11 or k141_975_3 or (k141_750_11 and k141_750_12) or (k141_750_11 and k141_750_13) or (k141_641_4 and k141_750_13 and k141_975_3) or (k141_750_11 and k141_750_12 and k141_750_13) or (k141_750_11 and k141_750_12 and k141_975_2) or (k141_750_11 and k141_750_13 and k141_975_3) or (k141_750_12 and k141_750_13 and k141_862_4) or (k141_750_13 and k141_919_37 and k141_975_3) or (k141_750_11 and k141_750_12 and k141_750_13 and k141_975_3) or (k141_750_12 and k141_750_13 and k141_919_37 and k141_975_3).
- H+ [periplasm] + Putrescine [periplasm] → H+ [cytosol] + Putrescine [cytosol]. Putrescine transport in via proton symport, encoded by k141_216_8.
- P-methyltoluene [periplasm] → P-methyltoluene [cytosol]. P methyltoluene passive diffusion, no gene assigned.
- 3 Hydroxy 10 phenyldecanoic acid [periplasm] ⇌ 3 Hydroxy 10 phenyldecanoic acid [cytosol]. R 3 Hydroxyphenyl acid transport diffusion C100   periplasm, no gene assigned.
- 3 Hydroxy 5 phenylpentanoic acic [periplasm] ⇌ 3 Hydroxy 5 phenylpentanoic acic [cytosol]. R 3 Hydroxyphenyl acid transport diffusion C50   periplasm, no gene assigned.
- 3 Hydroxy 6 phenylhexanoic acid [periplasm] ⇌ 3 Hydroxy 6 phenylhexanoic acid [cytosol]. R 3 Hydroxyphenyl acid transport diffusion C60   periplasm, no gene assigned.
- 3 Hydroxy 7 phenylheptanoic acid [periplasm] ⇌ 3 Hydroxy 7 phenylheptanoic acid [cytosol]. R 3 Hydroxyphenyl acid transport diffusion C70   periplasm, no gene assigned.
- 3 Hydroxy 8 phenyloctanoic acid [periplasm] ⇌ 3 Hydroxy 8 phenyloctanoic acid [cytosol]. R 3 Hydroxyphenyl acid transport diffusion C80   periplasm, no gene assigned.
- 3 Hydroxy 9 phenylnonanoic acid [periplasm] ⇌ 3 Hydroxy 9 phenylnonanoic acid [cytosol]. R 3 Hydroxyphenyl acid transport diffusion C90   periplasm, no gene assigned.
- ATP [cytosol] + H2O [cytosol] + D-Ribose [periplasm] → ADP [cytosol] + H+ [cytosol] + Phosphate [cytosol] + D-Ribose [cytosol]. D-ribose transport via ABC system (periplasm) (EC 3.6.3.17), encoded by k141_2_2 or k141_657_59 or k141_723_2 or k141_729_1 or (k141_41_3 and k141_897_7) or (k141_42_2 and k141_897_7) or (k141_723_2 and k141_897_7) or (k141_2_2 and k141_42_2 and k141_947_7) or (k141_42_2 and k141_897_7 and k141_947_7).
- ATP [cytosol] + H2O [cytosol] + Salmochelin-S4 [cytosol] → ADP [cytosol] + H+ [cytosol] + Phosphate [cytosol] + Salmochelin-S4 [periplasm]. Salmochelin S4 transport via ABC system periplasm, encoded by k141_143_4 or k141_696_2.
- Sodium [periplasm] + L-Serine [periplasm] → Sodium [cytosol] + L-Serine [cytosol]. L-serine via sodium symport (periplasm), encoded by k141_249_1.
- ATP [cytosol] + H2O [cytosol] + Sulfite [periplasm] → ADP [cytosol] + H+ [cytosol] + Phosphate [cytosol] + Sulfite [cytosol]. Sulfite transport via ABC system (periplasm), encoded by k141_129_3 or k141_603_18.
- Sodium [periplasm] + Sulfate [periplasm] → Sodium [cytosol] + Sulfate [cytosol]. Sulfate transport via sodium symport, encoded by k141_750_98.
- ATP [cytosol] + H2O [cytosol] + Spermidine [periplasm] → ADP [cytosol] + H+ [cytosol] + Phosphate [cytosol] + Spermidine [cytosol]. Spermidine transport via ABC system (periplasm) (EC 3.6.3.31), encoded by k141_641_4 or k141_750_11 or k141_975_3 or (k141_750_11 and k141_750_12) or (k141_750_11 and k141_750_12 and k141_750_13) or (k141_750_11 and k141_750_12 and k141_975_2).
- Phosphoenolpyruvate [cytosol] + Sucrose [periplasm] → Pyruvate [cytosol] + Sucrose 6-phosphate [cytosol]. Sucrose transport via PEP:Pyr  (periplasm), encoded by k141_356_5 or (k141_766_1 and k141_955_2 and k141_955_3) or (k141_735_1 and k141_766_1 and k141_955_2 and k141_955_3).
- 3 H+ [periplasm] + D-tartrate [periplasm] → 3 H+ [cytosol] + D-tartrate [cytosol]. D-tartrate transport via proton symport (3 H) (periplasm), encoded by k141_782_17.
- H+ [periplasm] + Thymidine [periplasm] → H+ [cytosol] + Thymidine [cytosol]. Thymidine transport in via proton symport (periplasm), encoded by k141_126_2 or k141_567_18.
- ATP [cytosol] + H2O [cytosol] + L-Threonine [periplasm] → ADP [cytosol] + H+ [cytosol] + Phosphate [cytosol] + L-Threonine [cytosol]. L-threonine transport via ABC system (periplasm), encoded by (k141_44_13 and k141_723_2) or (k141_44_13 and k141_657_59 and k141_723_2).
- Sodium [periplasm] + L-Threonine [periplasm] → Sodium [cytosol] + L-Threonine [cytosol]. L-threonine  via sodium symport (periplasm), encoded by k141_249_1.
- 2 4 6 Trinitrotoluene [periplasm] → 2 4 6 Trinitrotoluene [cytosol]. Trinitrotoluene transport via diffusion  periplasm to cytosol  irreversible, no gene assigned.
- Toluene [periplasm] → Toluene [cytosol]. Toluene transport via diffusion, no gene assigned.
- Phosphoenolpyruvate [cytosol] + Trehalose [periplasm] → Pyruvate [cytosol] + Alpha,alpha'-Trehalose 6-phosphate [cytosol]. Trehalose transport via PEP:Pyr PTS (periplasm) (EC 2.7.1.69), encoded by k141_516_2 or (k141_766_1 and k141_900_6 and k141_955_3) or (k141_766_1 and k141_955_2 and k141_955_3) or (k141_766_1 and k141_900_6 and k141_955_2 and k141_955_3).
- H+ [periplasm] + L-Tryptophan [periplasm] → H+ [cytosol] + L-Tryptophan [cytosol]. L-tryptophan reversible transport via proton symport (periplasm), encoded by k141_125_8 or k141_275_11 or k141_577_3 or k141_981_9.
- H+ [periplasm] + Tetracycline [periplasm] → H+ [cytosol] + Tetracycline [cytosol]. Tetracycline transport, no gene assigned.
- H+ [periplasm] + L-Tyrosine [periplasm] → H+ [cytosol] + L-Tyrosine [cytosol]. L-tyrosine reversible transport via proton symport (periplasm), encoded by k141_125_8 or k141_275_11 or k141_577_3 or k141_981_9.
- H+ [periplasm] + Urate [periplasm] → H+ [cytosol] + Urate [cytosol]. Uric acid transporter, encoded by k141_717_3.
- H+ [periplasm] + Uracil [periplasm] → H+ [cytosol] + Uracil [cytosol]. Uracil transport in via proton symport (periplasm), encoded by k141_675_16 or k141_717_3 or k141_880_76.
- Urea [periplasm] ⇌ Urea [cytosol]. Urea transport via facilitate diffusion (periplasm), encoded by k141_908_45.
- H+ [periplasm] + Uridine [periplasm] → H+ [cytosol] + Uridine [cytosol]. Uridine transport in via proton symport (periplasm), encoded by k141_126_2 or k141_567_18.
- H+ [periplasm] + Xanthine [periplasm] → H+ [cytosol] + Xanthine [cytosol]. Xanthine transport in via proton symport (periplasm), encoded by k141_675_16 or k141_717_3 or k141_880_76.
- H+ [periplasm] + Xanthosine [periplasm] → H+ [cytosol] + Xanthosine [cytosol]. Xanthosine transport via proton symport (periplasm), encoded by k141_567_18.
- ATP [cytosol] + H2O [cytosol] + D-Xylose [periplasm] → ADP [cytosol] + H+ [cytosol] + Phosphate [cytosol] + D-Xylose [cytosol]. D-xylose transport via ABC system (periplasm), encoded by k141_2_2 and k141_41_1 and k141_723_2.
- H+ [periplasm] + D-Xylose [periplasm] → H+ [cytosol] + D-Xylose [cytosol]. D-xylose transport in via proton symport (periplasm), encoded by k141_538_1 or k141_905_87 or k141_910_67.
- 4-Hydroxybenzoate [cytosol] + H+ [periplasm] → 4-Hydroxybenzoate [periplasm] + H+ [cytosol]. 4-hydroxybenzoate transport out via antiporter, encoded by k141_483_148.
- 4-Hydroxybenzoate [periplasm] + H+ [periplasm] → 4-Hydroxybenzoate [cytosol] + H+ [cytosol]. UHBZ1t LPAREN pp RPAREN, encoded by k141_434_5.
- ATP [cytosol] + H2O [cytosol] + (2R,4S)-2-methyl-2,3,3,4-tetrahydroxytetrahydrofuran [periplasm] → ADP [cytosol] + H+ [cytosol] + (2R,4S)-2-methyl-2,3,3,4-tetrahydroxytetrahydrofuran [cytosol] + Phosphate [cytosol]. Autoinducer-2 ABC transporter, encoded by k141_657_59.
- (2R,4S)-2-methyl-2,3,3,4-tetrahydroxytetrahydrofuran [cytosol] → (2R,4S)-2-methyl-2,3,3,4-tetrahydroxytetrahydrofuran [periplasm]. Quorum signal AI-2 exporter, no gene assigned.
- L-Arabinose [periplasm] + ATP [cytosol] + H2O [cytosol] → ADP [cytosol] + L-Arabinose [cytosol] + H+ [cytosol] + Phosphate [cytosol]. L-arabinose transport via ABC system (periplasm) (EC 3.6.3.17), encoded by k141_2_2 or k141_897_7.
- L-Arabinose [cytosol] + H+ [periplasm] → L-Arabinose [periplasm] + H+ [cytosol]. L-arabinose transport via proton antiport (periplasm), encoded by k141_264_3 or k141_592_38.
- L-Arabinose [periplasm] + H+ [periplasm] → L-Arabinose [cytosol] + H+ [cytosol]. L-arabinose transport via proton symport (periplasm), encoded by k141_490_96 or k141_910_67.
- Cadmium [cytosol] + H+ [periplasm] + Potassium [periplasm] → Cadmium [periplasm] + H+ [cytosol] + Potassium [cytosol]. Cadmium (Cd+2) transport out via proton antiport (periplasm), encoded by k141_106_31 or k141_874_6 or (k141_320_61 and k141_880_82).
- Potassium [cytosol] + Ammonium [periplasm] → Potassium [periplasm] + Ammonium [cytosol]. Ammonium transport out via K+ antiport (periplasm), encoded by k141_600_1 or k141_750_105.
- Co2+ [cytosol] + H+ [periplasm] + Potassium [periplasm] → Co2+ [periplasm] + H+ [cytosol] + Potassium [cytosol]. Cobalt transport out via proton antiporter (periplasm), encoded by k141_106_31 or k141_874_6 or (k141_320_61 and k141_880_82).
- Fe2+ [cytosol] + H+ [periplasm] + Potassium [periplasm] → Fe2+ [periplasm] + H+ [cytosol] + Potassium [cytosol]. Iron(II) transport out via antiport (periplasm), encoded by k141_106_31 or (k141_320_61 and k141_880_82).
- Fe2+ [periplasm] + GTP [cytosol] + H2O [cytosol] → Fe2+ [cytosol] + GDP [cytosol] + H+ [cytosol] + Phosphate [cytosol]. Iron (II) transport via ABC system (GTP) (periplasm), encoded by k141_905_38.
- ATP [cytosol] + H2O [cytosol] + Potassium [periplasm] → ADP [cytosol] + H+ [periplasm] + Potassium [cytosol] + Phosphate [cytosol]. H+/K+ gastric/non-gastric P-ATPase and ABC ATPase (periplasm) (EC 3.6.3.10, 3.6.3.12), encoded by k141_384_3 and k141_384_4 and k141_384_5.
- H+ [periplasm] + Potassium [periplasm] + Nickel [cytosol] → H+ [cytosol] + Potassium [cytosol] + Nickel [periplasm]. Nickel transport out via antiport (periplasm), encoded by k141_106_31 or k141_874_6 or (k141_320_61 and k141_880_82).
- H+ [periplasm] + Potassium [periplasm] + Zinc [cytosol] → H+ [cytosol] + Potassium [cytosol] + Zinc [periplasm]. Zinc transport out via antiport (periplasm), encoded by k141_106_31 or k141_874_6 or (k141_320_61 and k141_880_82).
- ATP [cytosol] + D-Carnitine [periplasm] + H2O [cytosol] → ADP [cytosol] + D-Carnitine [cytosol] + H+ [cytosol] + Phosphate [cytosol]. D-carnitine transport via ABC system (periplasm), encoded by (k141_351_4 and k141_784_84) or (k141_784_83 and k141_784_84).
- D-Carnitine [cytosol] + L-Carnitine [periplasm] → D-Carnitine [periplasm] + L-Carnitine [cytosol]. L-carnitine/D-carnitine antiporter (periplasm), no gene assigned.
- ATP [cytosol] + Chromate [periplasm] + H2O [cytosol] → ADP [cytosol] + Chromate [cytosol] + H+ [cytosol] + Phosphate [cytosol]. Chromate transport via ABC system (periplasm), encoded by k141_129_3 or k141_603_18.
- Chromate [cytosol] + H+ [periplasm] → Chromate [periplasm] + H+ [cytosol]. Chromate transport out via proton antiport (cytoplasm to periplasm), encoded by k141_905_153.
- ATP [cytosol] + L-Cysteine [cytosol] + H2O [cytosol] → ADP [cytosol] + L-Cysteine [periplasm] + H+ [cytosol] + Phosphate [cytosol]. L-cysteine export via ABC system (cytoplasm to periplasm) (EC 3.6.3.21), encoded by k141_696_2 or k141_750_66 or k141_868_27 or (k141_173_1 and k141_868_27).
- ATP [cytosol] + L-Cysteine [periplasm] + H2O [cytosol] → ADP [cytosol] + L-Cysteine [cytosol] + H+ [cytosol] + Phosphate [cytosol]. L-cysteine uptake via ABC system (periplasm) (EC 3.6.3.21), encoded by (k141_169_2 and k141_169_3 and k141_400_3) or (k141_169_2 and k141_400_3 and k141_838_1).
- D Arabinose [periplasm] + ATP [cytosol] + H2O [cytosol] → ADP [cytosol] + D Arabinose [cytosol] + H+ [cytosol] + Phosphate [cytosol]. D-arabinose transport via ABC system (periplasm), encoded by k141_2_2.
- D Arabinose [cytosol] + H+ [periplasm] → D Arabinose [periplasm] + H+ [cytosol]. D-arabinose transport via proton antiport (periplasm), encoded by k141_592_38.
- D Arabinose [periplasm] + H+ [periplasm] → D Arabinose [cytosol] + H+ [cytosol]. D-arabinose transport via proton symport (periplasm), encoded by k141_490_96 or k141_910_67.
- ATP [cytosol] + Glycine betaine [periplasm] + H2O [cytosol] → ADP [cytosol] + Glycine betaine [cytosol] + H+ [cytosol] + Phosphate [cytosol]. Glycine betaine transport via ABC system (periplasm), encoded by (k141_226_3 and k141_500_5) or (k141_226_3 and k141_512_1) or (k141_500_5 and k141_742_1) or (k141_784_83 and k141_784_84) or (k141_351_5 and k141_784_83 and k141_784_84).
- Glycine betaine [cytosol] + H+ [periplasm] → Glycine betaine [periplasm] + H+ [cytosol]. Glycine betaine transport via proton antiport (periplasm), no gene assigned.
- Glycine [periplasm] + H+ [periplasm] → Glycine [cytosol] + H+ [cytosol]. Glycine transport in via proton symport (periplasm), encoded by k141_125_8 or k141_275_11.
- Glycine [cytosol] ⇌ Glycine [periplasm]. Glycine transport via facillitated diffusion, encoded by k141_908_45.
- Glycine [periplasm] + Sodium [periplasm] → Glycine [cytosol] + Sodium [cytosol]. Glycine transport in via sodium symport (periplasm), encoded by k141_675_13.
- Guanosine [periplasm] + H+ [periplasm] → Guanosine [cytosol] + H+ [cytosol]. Guanosine transport in via proton symport (periplasm), encoded by k141_567_18.
- Guanosine [cytosol] + H+ [periplasm] → Guanosine [periplasm] + H+ [cytosol]. Guanosine transport out via proton antiport (periplasm), encoded by k141_738_43.
- ATP [cytosol] + Reduced glutathione [cytosol] + H2O [cytosol] → ADP [cytosol] + Reduced glutathione [periplasm] + H+ [cytosol] + Phosphate [cytosol]. Glutathione export via ABC system (cytoplasm to periplasm), encoded by k141_27_6 or k141_696_2 or k141_750_66 or k141_868_27 or (k141_173_1 and k141_868_27).
- ATP [cytosol] + Reduced glutathione [periplasm] + H2O [cytosol] → ADP [cytosol] + Reduced glutathione [cytosol] + H+ [cytosol] + Phosphate [cytosol]. Reduced glutathione via ABC system (periplasm), encoded by (k141_116_8 and k141_234_9 and k141_283_18) or (k141_234_9 and k141_283_17 and k141_283_18) or (k141_116_8 and k141_234_9 and k141_283_18 and k141_491_3) or (k141_234_9 and k141_283_17 and k141_283_18 and k141_491_3).
- ATP [cytosol] + H2O [cytosol] + L-Isoleucine [periplasm] → ADP [cytosol] + H+ [cytosol] + L-Isoleucine [cytosol] + Phosphate [cytosol]. L-isoleucine transport via ABC system (periplasm), encoded by k141_723_2 or (k141_346_9 and k141_44_13) or (k141_44_13 and k141_723_2) or (k141_132_2 and k141_169_4 and k141_560_2) or (k141_44_13 and k141_657_59 and k141_723_2).
- H+ [periplasm] + L-Isoleucine [cytosol] → H+ [cytosol] + L-Isoleucine [periplasm]. L-isoleucine transport out via proton antiport (periplasm), encoded by k141_283_9.
- H+ [periplasm] + L-Isoleucine [periplasm] → H+ [cytosol] + L-Isoleucine [cytosol]. L-isoleucine reversible transport via proton symport (periplasm), encoded by k141_405_2 or k141_617_1.
- H+ [periplasm] + Inosine [periplasm] → H+ [cytosol] + Inosine [cytosol]. Inosine transport in via proton symport (periplasm), encoded by k141_126_2 or k141_567_18.
- H+ [periplasm] + Inosine [cytosol] → H+ [cytosol] + Inosine [periplasm]. Inosine transport out via proton antiport (perisplasm), encoded by k141_738_43.
- H+ [periplasm] + Lactose [cytosol] → H+ [cytosol] + Lactose [periplasm]. Lactose transport via proton aniport (periplasm), encoded by k141_264_3 or k141_592_38.
- H+ [periplasm] + Lactose [periplasm] → H+ [cytosol] + Lactose [cytosol]. Lactose transport via proton symport (periplasm), encoded by k141_686_20.
- ATP [cytosol] + H2O [cytosol] + L-Leucine [periplasm] → ADP [cytosol] + H+ [cytosol] + L-Leucine [cytosol] + Phosphate [cytosol]. L-leucine transport via ABC system (periplasm), encoded by k141_723_2 or (k141_306_5 and k141_346_9) or (k141_346_9 and k141_44_13) or (k141_44_13 and k141_723_2) or (k141_132_2 and k141_169_4 and k141_560_2) or (k141_44_13 and k141_657_59 and k141_723_2).
- H+ [periplasm] + L-Leucine [cytosol] → H+ [cytosol] + L-Leucine [periplasm]. L-leucine transport out via proton antiport (periplasm), encoded by k141_283_9.
- H+ [periplasm] + L-Leucine [periplasm] → H+ [cytosol] + L-Leucine [cytosol]. L-leucine reversible transport via proton symport (periplasm), encoded by k141_405_2 or k141_617_1.
- ATP [cytosol] + H2O [cytosol] + L-Lysine [periplasm] → ADP [cytosol] + H+ [cytosol] + L-Lysine [cytosol] + Phosphate [cytosol]. L-lysine transport via ABC system (periplasm) (EC 3.6.3.21), encoded by k141_275_9 or (k141_132_1 and k141_132_2) or (k141_275_10 and k141_400_3) or (k141_132_2 and k141_275_9 and k141_560_3) or (k141_169_2 and k141_169_4 and k141_275_10 and k141_275_9).
- H+ [periplasm] + L-Lysine [cytosol] → H+ [cytosol] + L-Lysine [periplasm]. L-lysine transport out via proton antiport (cytoplasm to periplasm), encoded by k141_880_16.
- H+ [periplasm] + Melibiose [periplasm] → H+ [cytosol] + Melibiose [cytosol]. Melibiose transport in via symport (periplasm), encoded by k141_125_3 or k141_686_20 or k141_905_87.
- H+ [periplasm] + Melibiose [cytosol] → H+ [cytosol] + Melibiose [periplasm]. Melibiose transport in via antiport (periplasm), encoded by k141_264_3 or k141_592_38.
- ATP [cytosol] + H2O [cytosol] + L-Methionine [periplasm] → ADP [cytosol] + H+ [cytosol] + L-Methionine [cytosol] + Phosphate [cytosol]. L-methionine transport via ABC system (periplasm), encoded by (k141_148_5 and k141_980_3) or (k141_132_2 and k141_169_4 and k141_560_2) or (k141_148_4 and k141_148_5 and k141_148_6) or (k141_148_5 and k141_148_6 and k141_980_1) or (k141_148_5 and k141_980_1 and k141_980_3) or (k141_148_6 and k141_980_1 and k141_980_2).
- H+ [periplasm] + L-Methionine [cytosol] → H+ [cytosol] + L-Methionine [periplasm]. L-methionine tranport out via proton antiport (periplasm), encoded by k141_283_9.
- Manganese [cytosol] → Manganese [periplasm]. Manganese transport in via permease (no H+), encoded by k141_677_27.
- H+ [periplasm] + Manganese [periplasm] → H+ [cytosol] + Manganese [cytosol]. Manganese (Mn+2) transport in via proton symport (periplasm), encoded by k141_610_1 or k141_843_19 or (k141_125_10 and k141_483_67 and k141_65_1).
- ATP [cytosol] + H2O [cytosol] + Protoheme [periplasm] → ADP [cytosol] + H+ [cytosol] + Protoheme [cytosol] + Phosphate [cytosol]. Protoheme transport via ABC system  periplasm to cytosol, encoded by k141_349_30 and k141_93_144.
- ATP [cytosol] + H2O [cytosol] + Protoheme [cytosol] → ADP [cytosol] + H+ [cytosol] + Protoheme [periplasm] + Phosphate [cytosol]. Protoheme transport via ABC system (periplasm) (EC 3.6.3.41), encoded by k141_905_83.
- ATP [cytosol] + H2O [cytosol] + L-Valine [periplasm] → ADP [cytosol] + H+ [cytosol] + Phosphate [cytosol] + L-Valine [cytosol]. L-valine transport via ABC system (periplasm), encoded by k141_723_2 or (k141_346_9 and k141_44_13) or (k141_44_13 and k141_723_2) or (k141_132_2 and k141_169_4 and k141_560_2) or (k141_44_13 and k141_657_59 and k141_723_2).
- H+ [periplasm] + L-Valine [cytosol] → H+ [cytosol] + L-Valine [periplasm]. L-valine transport out via proton antiport (periplasm), encoded by k141_283_9.
- H+ [periplasm] + L-Valine [periplasm] → H+ [cytosol] + L-Valine [cytosol]. L-valine reversible transport via proton symport (periplasm), encoded by k141_405_2 or k141_617_1.